Stanieria-Cyanosphaera (paromita98/RECONSTRUCTION-OF-GENOME-SCALE-METABOLIC-MODEL): stachyose degradation
Organism: Stanieria cyanosphaera
4 reactions and 3 genes.

reaction | equation | compartment | EC | gene rule | PMID
UTP:alpha-D-glucose-1-phosphate uridylyltransferase | UTP + Glucose-1-phosphate <-> PPi + UDP-glucose | cytosol | 2.7.7.64, 2.7.7.9 | - | -
UDPglucose 4-epimerase | UDP-glucose <-> UDP-galactose | cytosol | 5.1.3.2 | NC_019748_1_1519955_1518984 or NC_019748_1_628620_629588 or NC_019748_1_724791_723814 | -
UDP-N-acetyl-D-glucosamine 4-epimerase | UDP-N-acetylglucosamine <-> UDP-N-acetyl-D-galactosamine | cytosol | 5.1.3.2 | NC_019748_1_1519955_1518984 or NC_019748_1_628620_629588 or NC_019748_1_724791_723814 | -
dTDPglucose 4-epimerase | dTDPglucose <-> dTDP-galactose | cytosol | 5.1.3.2 | NC_019748_1_1519955_1518984 or NC_019748_1_628620_629588 or NC_019748_1_724791_723814 | -